The Consensus Genome-Scale Metabolic Model of Yeast (hongzhonglu/digital_cell_course): Transport [ce, erm]
Organism: Saccharomyces cerevisiae S288C
44 reactions.

reaction | equation | compartment | EC | gene rule | PMID
r_3869: 1-phosphatidyl-1D-myo-inositol (1-16:0, 2-16:1) transport, ER membrane-cell envelope | 1-phosphatidyl-1D-myo-inositol (1-16:0, 2-16:1) [endoplasmic reticulum membrane] <-> 1-phosphatidyl-1D-myo-inositol (1-16:0, 2-16:1) [cell envelope] | several | - | - | -
r_3870: 1-phosphatidyl-1D-myo-inositol (1-16:1, 2-16:1) transport, ER membrane-cell envelope | 1-phosphatidyl-1D-myo-inositol (1-16:1, 2-16:1) [endoplasmic reticulum membrane] <-> 1-phosphatidyl-1D-myo-inositol (1-16:1, 2-16:1) [cell envelope] | several | - | - | -
r_3871: 1-phosphatidyl-1D-myo-inositol (1-18:0, 2-16:1) transport, ER membrane-cell envelope | 1-phosphatidyl-1D-myo-inositol (1-18:0, 2-16:1) [endoplasmic reticulum membrane] <-> 1-phosphatidyl-1D-myo-inositol (1-18:0, 2-16:1) [cell envelope] | several | - | - | -
r_3872: 1-phosphatidyl-1D-myo-inositol (1-18:1, 2-16:1) transport, ER membrane-cell envelope | 1-phosphatidyl-1D-myo-inositol (1-18:1, 2-16:1) [endoplasmic reticulum membrane] <-> 1-phosphatidyl-1D-myo-inositol (1-18:1, 2-16:1) [cell envelope] | several | - | - | -
r_3873: 1-phosphatidyl-1D-myo-inositol (1-16:0, 2-18:1) transport, ER membrane-cell envelope | 1-phosphatidyl-1D-myo-inositol (1-16:0, 2-18:1) [endoplasmic reticulum membrane] <-> 1-phosphatidyl-1D-myo-inositol (1-16:0, 2-18:1) [cell envelope] | several | - | - | -
r_3874: 1-phosphatidyl-1D-myo-inositol (1-16:1, 2-18:1) transport, ER membrane-cell envelope | 1-phosphatidyl-1D-myo-inositol (1-16:1, 2-18:1) [endoplasmic reticulum membrane] <-> 1-phosphatidyl-1D-myo-inositol (1-16:1, 2-18:1) [cell envelope] | several | - | - | -
r_3875: 1-phosphatidyl-1D-myo-inositol (1-18:0, 2-18:1) transport, ER membrane-cell envelope | 1-phosphatidyl-1D-myo-inositol (1-18:0, 2-18:1) [endoplasmic reticulum membrane] <-> 1-phosphatidyl-1D-myo-inositol (1-18:0, 2-18:1) [cell envelope] | several | - | - | -
r_3876: 1-phosphatidyl-1D-myo-inositol (1-18:1, 2-18:1) transport, ER membrane-cell envelope | 1-phosphatidyl-1D-myo-inositol (1-18:1, 2-18:1) [endoplasmic reticulum membrane] <-> 1-phosphatidyl-1D-myo-inositol (1-18:1, 2-18:1) [cell envelope] | several | - | - | -
r_3877: phosphatidylcholine (1-16:0, 2-16:1) transport, ER membrane-cell envelope | phosphatidylcholine (1-16:0, 2-16:1) [endoplasmic reticulum membrane] <-> phosphatidylcholine (1-16:0, 2-16:1) [cell envelope] | several | - | - | -
r_3878: phosphatidylcholine (1-16:1, 2-16:1) transport, ER membrane-cell envelope | phosphatidylcholine (1-16:1, 2-16:1) [endoplasmic reticulum membrane] <-> phosphatidylcholine (1-16:1, 2-16:1) [cell envelope] | several | - | - | -
r_3879: phosphatidylcholine (1-18:0, 2-16:1) transport, ER membrane-cell envelope | phosphatidylcholine (1-18:0, 2-16:1) [endoplasmic reticulum membrane] <-> phosphatidylcholine (1-18:0, 2-16:1) [cell envelope] | several | - | - | -
r_3880: phosphatidylcholine (1-18:1, 2-16:1) transport, ER membrane-cell envelope | phosphatidylcholine (1-18:1, 2-16:1) [endoplasmic reticulum membrane] <-> phosphatidylcholine (1-18:1, 2-16:1) [cell envelope] | several | - | - | -
r_3881: phosphatidylcholine (1-16:0, 2-18:1) transport, ER membrane-cell envelope | phosphatidylcholine (1-16:0, 2-18:1) [endoplasmic reticulum membrane] <-> phosphatidylcholine (1-16:0, 2-18:1) [cell envelope] | several | - | - | -
r_3882: phosphatidylcholine (1-16:1, 2-18:1) transport, ER membrane-cell envelope | phosphatidylcholine (1-16:1, 2-18:1) [endoplasmic reticulum membrane] <-> phosphatidylcholine (1-16:1, 2-18:1) [cell envelope] | several | - | - | -
r_3883: phosphatidylcholine (1-18:0, 2-18:1) transport, ER membrane-cell envelope | phosphatidylcholine (1-18:0, 2-18:1) [endoplasmic reticulum membrane] <-> phosphatidylcholine (1-18:0, 2-18:1) [cell envelope] | several | - | - | -
r_3884: phosphatidylcholine (1-18:1, 2-18:1) transport, ER membrane-cell envelope | phosphatidylcholine (1-18:1, 2-18:1) [endoplasmic reticulum membrane] <-> phosphatidylcholine (1-18:1, 2-18:1) [cell envelope] | several | - | - | -
r_3901: lignoceric acid transport, cell envelope-ER membrane | lignoceric acid [cell envelope] <-> lignoceric acid [endoplasmic reticulum membrane] | several | - | - | -
r_3902: cerotic acid transport, cell envelope-ER membrane | cerotic acid [cell envelope] <-> cerotic acid [endoplasmic reticulum membrane] | several | - | - | -
r_3903: phosphatidate (1-16:0, 2-16:1) transport, cell envelope-ER membrane | phosphatidate (1-16:0, 2-16:1) [cell envelope] <-> phosphatidate (1-16:0, 2-16:1) [endoplasmic reticulum membrane] | several | - | - | -
r_3904: phosphatidate (1-16:1, 2-16:1) transport, cell envelope-ER membrane | phosphatidate (1-16:1, 2-16:1) [cell envelope] <-> phosphatidate (1-16:1, 2-16:1) [endoplasmic reticulum membrane] | several | - | - | -
r_3905: phosphatidate (1-18:0, 2-16:1) transport, cell envelope-ER membrane | phosphatidate (1-18:0, 2-16:1) [cell envelope] <-> phosphatidate (1-18:0, 2-16:1) [endoplasmic reticulum membrane] | several | - | - | -
r_3906: phosphatidate (1-18:1, 2-16:1) transport, cell envelope-ER membrane | phosphatidate (1-18:1, 2-16:1) [cell envelope] <-> phosphatidate (1-18:1, 2-16:1) [endoplasmic reticulum membrane] | several | - | - | -
r_3907: phosphatidate (1-16:0, 2-18:1) transport, cell envelope-ER membrane | phosphatidate (1-16:0, 2-18:1) [cell envelope] <-> phosphatidate (1-16:0, 2-18:1) [endoplasmic reticulum membrane] | several | - | - | -
r_3908: phosphatidate (1-16:1, 2-18:1) transport, cell envelope-ER membrane | phosphatidate (1-16:1, 2-18:1) [cell envelope] <-> phosphatidate (1-16:1, 2-18:1) [endoplasmic reticulum membrane] | several | - | - | -
r_3909: phosphatidate (1-18:0, 2-18:1) transport, cell envelope-ER membrane | phosphatidate (1-18:0, 2-18:1) [cell envelope] <-> phosphatidate (1-18:0, 2-18:1) [endoplasmic reticulum membrane] | several | - | - | -
r_3910: phosphatidate (1-18:1, 2-18:1) transport, cell envelope-ER membrane | phosphatidate (1-18:1, 2-18:1) [cell envelope] <-> phosphatidate (1-18:1, 2-18:1) [endoplasmic reticulum membrane] | several | - | - | -
r_3911: 1-phosphatidyl-1D-myo-inositol 4-phosphate (1-16:0, 2-16:1) transport, cell envelope-ER membrane | 1-phosphatidyl-1D-myo-inositol 4-phosphate (1-16:0, 2-16:1) [cell envelope] <-> 1-phosphatidyl-1D-myo-inositol 4-phosphate (1-16:0, 2-16:1) [endoplasmic reticulum membrane] | several | - | - | -
r_3912: 1-phosphatidyl-1D-myo-inositol 4-phosphate (1-16:1, 2-16:1) transport, cell envelope-ER membrane | 1-phosphatidyl-1D-myo-inositol 4-phosphate (1-16:1, 2-16:1) [cell envelope] <-> 1-phosphatidyl-1D-myo-inositol 4-phosphate (1-16:1, 2-16:1) [endoplasmic reticulum membrane] | several | - | - | -
r_3913: 1-phosphatidyl-1D-myo-inositol 4-phosphate (1-18:0, 2-16:1) transport, cell envelope-ER membrane | 1-phosphatidyl-1D-myo-inositol 4-phosphate (1-18:0, 2-16:1) [cell envelope] <-> 1-phosphatidyl-1D-myo-inositol 4-phosphate (1-18:0, 2-16:1) [endoplasmic reticulum membrane] | several | - | - | -
r_3914: 1-phosphatidyl-1D-myo-inositol 4-phosphate (1-18:1, 2-16:1) transport, cell envelope-ER membrane | 1-phosphatidyl-1D-myo-inositol 4-phosphate (1-18:1, 2-16:1) [cell envelope] <-> 1-phosphatidyl-1D-myo-inositol 4-phosphate (1-18:1, 2-16:1) [endoplasmic reticulum membrane] | several | - | - | -
r_3915: 1-phosphatidyl-1D-myo-inositol 4-phosphate (1-16:0, 2-18:1) transport, cell envelope-ER membrane | 1-phosphatidyl-1D-myo-inositol 4-phosphate (1-16:0, 2-18:1) [cell envelope] <-> 1-phosphatidyl-1D-myo-inositol 4-phosphate (1-16:0, 2-18:1) [endoplasmic reticulum membrane] | several | - | - | -
r_3916: 1-phosphatidyl-1D-myo-inositol 4-phosphate (1-16:1, 2-18:1) transport, cell envelope-ER membrane | 1-phosphatidyl-1D-myo-inositol 4-phosphate (1-16:1, 2-18:1) [cell envelope] <-> 1-phosphatidyl-1D-myo-inositol 4-phosphate (1-16:1, 2-18:1) [endoplasmic reticulum membrane] | several | - | - | -
r_3917: 1-phosphatidyl-1D-myo-inositol 4-phosphate (1-18:0, 2-18:1) transport, cell envelope-ER membrane | 1-phosphatidyl-1D-myo-inositol 4-phosphate (1-18:0, 2-18:1) [cell envelope] <-> 1-phosphatidyl-1D-myo-inositol 4-phosphate (1-18:0, 2-18:1) [endoplasmic reticulum membrane] | several | - | - | -
r_3918: 1-phosphatidyl-1D-myo-inositol 4-phosphate (1-18:1, 2-18:1) transport, cell envelope-ER membrane | 1-phosphatidyl-1D-myo-inositol 4-phosphate (1-18:1, 2-18:1) [cell envelope] <-> 1-phosphatidyl-1D-myo-inositol 4-phosphate (1-18:1, 2-18:1) [endoplasmic reticulum membrane] | several | - | - | -
r_3919: 1-phosphatidyl-1D-myo-inositol 4,5-bisphosphate (1-16:0, 2-16:1) transport, cell envelope-ER membrane | 1-phosphatidyl-1D-myo-inositol 4,5-bisphosphate (1-16:0, 2-16:1) [cell envelope] <-> 1-phosphatidyl-1D-myo-inositol 4,5-bisphosphate (1-16:0, 2-16:1) [endoplasmic reticulum membrane] | several | - | - | -
r_3920: 1-phosphatidyl-1D-myo-inositol 4,5-bisphosphate (1-16:1, 2-16:1) transport, cell envelope-ER membrane | 1-phosphatidyl-1D-myo-inositol 4,5-bisphosphate (1-16:1, 2-16:1) [cell envelope] <-> 1-phosphatidyl-1D-myo-inositol 4,5-bisphosphate (1-16:1, 2-16:1) [endoplasmic reticulum membrane] | several | - | - | -
r_3921: 1-phosphatidyl-1D-myo-inositol 4,5-bisphosphate (1-18:0, 2-16:1) transport, cell envelope-ER membrane | 1-phosphatidyl-1D-myo-inositol 4,5-bisphosphate (1-18:0, 2-16:1) [cell envelope] <-> 1-phosphatidyl-1D-myo-inositol 4,5-bisphosphate (1-18:0, 2-16:1) [endoplasmic reticulum membrane] | several | - | - | -
r_3922: 1-phosphatidyl-1D-myo-inositol 4,5-bisphosphate (1-18:1, 2-16:1) transport, cell envelope-ER membrane | 1-phosphatidyl-1D-myo-inositol 4,5-bisphosphate (1-18:1, 2-16:1) [cell envelope] <-> 1-phosphatidyl-1D-myo-inositol 4,5-bisphosphate (1-18:1, 2-16:1) [endoplasmic reticulum membrane] | several | - | - | -
r_3923: 1-phosphatidyl-1D-myo-inositol 4,5-bisphosphate (1-16:0, 2-18:1) transport, cell envelope-ER membrane | 1-phosphatidyl-1D-myo-inositol 4,5-bisphosphate (1-16:0, 2-18:1) [cell envelope] <-> 1-phosphatidyl-1D-myo-inositol 4,5-bisphosphate (1-16:0, 2-18:1) [endoplasmic reticulum membrane] | several | - | - | -
r_3924: 1-phosphatidyl-1D-myo-inositol 4,5-bisphosphate (1-16:1, 2-18:1) transport, cell envelope-ER membrane | 1-phosphatidyl-1D-myo-inositol 4,5-bisphosphate (1-16:1, 2-18:1) [cell envelope] <-> 1-phosphatidyl-1D-myo-inositol 4,5-bisphosphate (1-16:1, 2-18:1) [endoplasmic reticulum membrane] | several | - | - | -
r_3925: 1-phosphatidyl-1D-myo-inositol 4,5-bisphosphate (1-18:0, 2-18:1) transport, cell envelope-ER membrane | 1-phosphatidyl-1D-myo-inositol 4,5-bisphosphate (1-18:0, 2-18:1) [cell envelope] <-> 1-phosphatidyl-1D-myo-inositol 4,5-bisphosphate (1-18:0, 2-18:1) [endoplasmic reticulum membrane] | several | - | - | -
r_3926: 1-phosphatidyl-1D-myo-inositol 4,5-bisphosphate (1-18:1, 2-18:1) transport, cell envelope-ER membrane | 1-phosphatidyl-1D-myo-inositol 4,5-bisphosphate (1-18:1, 2-18:1) [cell envelope] <-> 1-phosphatidyl-1D-myo-inositol 4,5-bisphosphate (1-18:1, 2-18:1) [endoplasmic reticulum membrane] | several | - | - | -
r_3927: zymosteryl palmitoleate transport, ER membrane-cell envelope | zymosteryl palmitoleate [endoplasmic reticulum membrane] <-> zymosteryl palmitoleate [cell envelope] | several | - | - | -
r_3928: zymosteryl oleate transport, ER membrane-cell envelope | zymosteryl oleate [endoplasmic reticulum membrane] <-> zymosteryl oleate [cell envelope] | several | - | - | -